Cardiolipin Biosynthesis CL(18:1(11Z)/22:5(4Z,7Z,10Z,13Z,16Z)/18:1(9Z)/16:0) (SMP0094230, PW095251)

Organism: Rattus norvegicus
Category: Metabolic

Description:
Cardiolipin (CL) is an important component of the inner mitochondrial membrane where it constitutes about 20% of the total lipid composition. It is essential for the optimal function of numerous enzymes that are involved in mitochondrial energy metabolism (Wikipedia). Cardiolipin biosynthesis occurs mainly in the mitochondria, but there also exists an alternative synthesis route for CDP-diacylglycerol that takes place in the endoplasmic reticulum. This second route may supplement this pathway. All membrane-localized enzymes are coloured dark green in the image. First, dihydroxyacetone phosphate (or glycerone phosphate) from glycolysis is used by the cytosolic enzyme glycerol-3-phosphate dehydrogenase [NAD(+)] to synthesize sn-glycerol 3-phosphate. Second, the mitochondrial outer membrane enzyme glycerol-3-phosphate acyltransferase esterifies an acyl-group to the sn-1 position of sn-glycerol 3-phosphate to form 1-acyl-sn-glycerol 3-phosphate (lysophosphatidic acid or LPA). Third, the enzyme 1-acyl-sn-glycerol-3-phosphate acyltransferase converts LPA into phosphatidic acid (PA or 1,2-diacyl-sn-glycerol 3-phosphate) by esterifying an acyl-group to the sn-2 position of the glycerol backbone. PA is then transferred to the inner mitochondrial membrane to continue cardiolipin synthesis. Fourth, magnesium-dependent phosphatidate cytidylyltransferase catalyzes the conversion of PA into CDP-diacylglycerol. Fifth, CDP-diacylglycerol--glycerol-3-phosphate 3-phosphatidyltransferase synthesizes phosphatidylglycerophosphate (PGP). Sixth, phosphatidylglycerophosphatase and protein-tyrosine phosphatase dephosphorylates PGP to form phosphatidylglycerol (PG). Last, cardiolipin synthase catalyzes the synthesis of cardiolipin by transferring a phosphatidyl group from a second CDP-diacylglycerol to PG. It requires a divalent metal cation cofactor.

Proteins:
Phosphatidate cytidylyltransferase (Cds2, G3V8W2); Phosphatidylglycerophosphatase and protein-tyrosine phosphatase 1 (Ptpmt1, G3V7B6); CDP-diacylglycerol--glycerol-3-phosphate 3-phosphatidyltransferase (Pgs1, D4A5W8); Cardiolipin synthase (CMP-forming) (Crls1, Q5U2V5); Glycerol-3-phosphate dehydrogenase [NAD(+)] (Gpd1l, D3ZAP9); Glycerol-3-phosphate acyltransferase 2, mitochondrial (Gpat2, D3ZI76); 1-acylglycerol-3-phosphate O-acyltransferase 1

Metabolites:
CDP-DG(18:1(11Z)/22:5(4Z,7Z,10Z,13Z,16Z)); CDP-DG(18:1(9Z)/16:0); CL(18:1(11Z)/22:5(4Z,7Z,10Z,13Z,16Z)/18:1(9Z)/16:0); Coenzyme A; Cytidine monophosphate; Cytidine triphosphate; Dihydroxyacetone phosphate; Glycerol 3-phosphate; Hydrogen Ion; LPA(18:1(11Z)/0:0); NAD; NADH; Osbondoyl-CoA; PA(18:1(11Z)/22:5(4Z,7Z,10Z,13Z,16Z)); PG(18:1(11Z)/22:5(4Z,7Z,10Z,13Z,16Z)); PGP(18:1(11Z)/22:5(4Z,7Z,10Z,13Z,16Z)); Phosphate; Pyrophosphate; Water; cis-Vaccenoyl-CoA

Steps:
1. NADH + Dihydroxyacetone phosphate + Hydrogen Ion => NAD + Glycerol 3-phosphate; catalyst: Glycerol-3-phosphate dehydrogenase [NAD(+)], cytoplasmic (Gpd1l)
2. Glycerol 3-phosphate + cis-Vaccenoyl-CoA => Coenzyme A + LPA(18:1(11Z)/0:0); catalyst: Glycerol-3-phosphate acyltransferase 2, mitochondrial (Gpat2)
3. Osbondoyl-CoA + LPA(18:1(11Z)/0:0) => Coenzyme A + PA(18:1(11Z)/22:5(4Z,7Z,10Z,13Z,16Z)); catalyst: 1-acylglycerol-3-phosphate O-acyltransferase 1
4. Transport: PA(18:1(11Z)/22:5(4Z,7Z,10Z,13Z,16Z)) [Mitochondrial Outer Membrane] => PA(18:1(11Z)/22:5(4Z,7Z,10Z,13Z,16Z)) [Mitochondrial Inner Membrane]
5. Cytidine triphosphate + PA(18:1(11Z)/22:5(4Z,7Z,10Z,13Z,16Z)) => CDP-DG(18:1(11Z)/22:5(4Z,7Z,10Z,13Z,16Z)) + Pyrophosphate; catalyst: Phosphatidate cytidylyltransferase (Cds2); EC 2.7.7.41
6. CDP-DG(18:1(11Z)/22:5(4Z,7Z,10Z,13Z,16Z)) + Glycerol 3-phosphate => Cytidine monophosphate + PGP(18:1(11Z)/22:5(4Z,7Z,10Z,13Z,16Z)); catalyst: CDP-diacylglycerol--glycerol-3-phosphate 3-phosphatidyltransferase (Pgs1); EC 2.7.8.5
7. Water + PGP(18:1(11Z)/22:5(4Z,7Z,10Z,13Z,16Z)) => PG(18:1(11Z)/22:5(4Z,7Z,10Z,13Z,16Z)) + Phosphate; catalyst: Phosphatidylglycerophosphatase and protein-tyrosine phosphatase 1 (Ptpmt1)
8. CDP-DG(18:1(9Z)/16:0) + PG(18:1(11Z)/22:5(4Z,7Z,10Z,13Z,16Z)) => Cytidine monophosphate + CL(18:1(11Z)/22:5(4Z,7Z,10Z,13Z,16Z)/18:1(9Z)/16:0); catalyst: Cardiolipin synthase (CMP-forming) (Crls1)

Linked pathways:
Glycolysis via Dihydroxyacetone phosphate